Biosynthesis of unsaturated fatty acids in Rubrobacter xylanophilus (strain DSM 9941 / NBRC 16129)
Subsystem of Path2Models BMID000000141687, a genome-scale metabolic model of Rubrobacter xylanophilus (strain DSM 9941 / NBRC 16129). It holds 8 reactions and 10 genes.
The model assigns no subsystems; reactions are grouped by the KEGG pathway of their KEGG reaction, so a group may be only a fragment of its pathway. Arrows are two-way because the pipeline did not curate directions.

1. R07765 (MNXR1839_i), EC 1.3.1.93
   H(+) + NADH(2-) + (2E)-Octadecenoyl-[acp] ⇌ Octadecanoyl-[acyl-carrier protein] + NAD(+)  (intracellular)
   Genes: Rxyl_0853
   KEGG R07765

2. R07764 (MNXR148_i), EC 4.2.1.134
   H2O + (2E)-Octadecenoyl-[acp] ⇌ 3-Hydroxyoctadecanoyl-[acp]  (intracellular)
   Genes: Rxyl_1380
   KEGG R07764

3. R07763 (MNXR192_i), EC 1.1.1.100
   H(+) + 3-Oxostearoyl-[acp] + NADPH ⇌ 3-Hydroxyoctadecanoyl-[acp] + NADP(+)  (intracellular)
   Genes: Rxyl_1381 or Rxyl_3007
   KEGG R07763

4. R07759 (MNXR60504_i), EC 1.1.1.-, 1.1.1.211, 1.1.1.330
   H(+) + 3-oxooctadecanoyl-CoA(4-) + NADPH ⇌ 3-hydroxyoctadecanoyl-CoA(4-) + NADP(+)  (intracellular)
   Genes: Rxyl_1381 or Rxyl_3007
   KEGG R07759

5. R07762 (MNXR36453_i), EC 2.3.1.179, 2.3.1.199, 2.3.1.41
   CO(2) + 3-Oxostearoyl-[acp] + holo-[acyl-carrier protein] ⇌ carboxyacetyl-[acyl-carrier protein] + palmitoyl-[acyl-carrier protein]  (intracellular)
   Genes: Rxyl_1383
   KEGG R07762

6. R07951 (MNXR44311_i), EC 4.2.1.-
   H2O + (2E,6Z,9Z,12Z,15Z,18Z)-Tetracosahexa-2,6,9,12,15,18-enoyl-CoA ⇌ (6Z,9Z,12Z,15Z,18Z)-3-Hydroxytetracosapenta-6,9,12,15,18-enoyl-CoA  (intracellular)
   Genes: Rxyl_2453
   KEGG R07951

7. R07935 (MNXR44302_i), EC 4.2.1.-, 4.2.1.74
   H2O + (2E,6Z,9Z,12Z,15Z,18Z,21Z)-Tetracosahepta-2,6,9,12,15,18,21-enoyl- CoA ⇌ (6Z,9Z,12Z,15Z,18Z,21Z)-3-Hydroxytetracosahexa-6,9,12,15,18,21- enoyl-CoA  (intracellular)
   Genes: Rxyl_2453
   KEGG R07935

8. Palmitoyl-CoA hydrolase (MNXR1988_i), EC 3.1.2.2, 3.1.2.22
   H2O + palmitoyl-CoA ⇌ H(+) + palmitate + CoA  (intracellular)
   Genes: Rxyl_1738 or Rxyl_2060 or Rxyl_2382 or Rxyl_2458
   KEGG R01274